One subsystem of Mycobacterium_tuberculosis_H37Rv_SEED_model (yw595/SEED), a genome-scale metabolic model of Mycobacterium tuberculosis H37Rv: 20 reactions and 12 genes.

reaction | equation | compartment | EC | gene rule | PMID
ATP:CMP phosphotransferase | ATP + CMP ⇌ ADP + CDP | cytosol | 2.7.4.14, 2.7.4.25 | peg.1714 | -
ATP:nucleoside-diphosphate phosphatransferase | ATP + CDP ⇌ ADP + CTP | cytosol | 2.7.4.6 | peg.2447 | -
UTP:ammonia ligase(ADP-forming) | ATP + NH3 + UTP ⇌ ADP + Phosphate + CTP + 2 H+ | cytosol | 6.3.4.2 | peg.1701 | -
CTP aminohydrolase | H2O + CTP + H+ → NH3 + UTP | cytosol | 3.5.4.13 | peg.321 | -
UTP:ammonia ligase(ADP-forming) | H2O + ATP + L-Glutamine + UTP → ADP + Phosphate + L-Glutamate + CTP + 2 H+ | cytosol | 6.3.4.2 | peg.1701 | -
ATP:nucleoside-diphosphate phosphatransferase | ATP + UDP ⇌ ADP + UTP | cytosol | 2.7.4.6 | peg.2447 | -
ATP:nucleoside-diphosphate phosphatransferase | ATP + IDP ⇌ ADP + ITP | cytosol | 2.7.4.6 | peg.2447 | -
5,10-Methylenetetrahydrofolate:dUMP C-methyltransferase | 5-10-Methylenetetrahydrofolate + dUMP → dTMP + Dihydrofolate | cytosol | 2.1.1.45 | peg.2766 | -
ATP:dTMP phosphotransferase | ATP + dTMP ⇌ ADP + dTDP | cytosol | 2.7.4.9 | (peg.1086) or (peg.3250) | -
ATP:nucleoside-diphosphate phosphatransferase | ATP + dTDP ⇌ ADP + TTP | cytosol | 2.7.4.6 | peg.2447 | -
Deoxycytidine aminohydrolase | H2O + H+ + Deoxycytidine → NH3 + Deoxyuridine | cytosol | 3.5.4.5 | peg.3318 | -
deoxyuridine:orthophosphate 2-deoxy-D-ribosyltransferase | Phosphate + H+ + Deoxyuridine ⇌ Uracil + deoxyribose-1-phosphate | cytosol | 2.4.2.1 | peg.3310 | -
UMP:pyrophosphate phosphoribosyltransferase | Uracil + PRPP → PPi + UMP | cytosol | 2.4.2.9 | peg.1381 | -
Thymidine:orthophosphate deoxyribosyltransferase | Phosphate + H+ + Thymidine ⇌ Thymine + deoxyribose-1-phosphate | cytosol | 2.4.2.2, 2.4.2.4 | peg.3317 | -
TRDR | NADPH + H+ + trdox ⇌ NADP + trdrd | cytosol | 1.8.1.9 | peg.3916 | -
Cytidine aminohydrolase | H2O + H+ + Cytidine → NH3 + Uridine | cytosol | 3.5.4.5 | peg.3318 | -
ATP:CMP phosphotransferase | ATP + dCMP ⇌ ADP + dCDP | cytosol | 2.7.4.14, 2.7.4.25 | peg.1714 | -
ATP:nucleoside-diphosphate phosphatransferase | ATP + dCDP ⇌ ADP + dCTP | cytosol | 2.7.4.6 | peg.2447 | -
dCTP aminohydrolase | H2O + H+ + dCTP → NH3 + dUTP | cytosol | 3.5.4.13 | peg.321 | -
ATP:nucleoside-diphosphate phosphatransferase | ATP + dUDP ⇌ ADP + dUTP | cytosol | 2.7.4.6 | peg.2447 | -

Genes: peg.1086, peg.3250, peg.1714, peg.2447, peg.2766, peg.3318, peg.3916, peg.3317, peg.321, peg.1701, peg.1381, peg.3310

Subsystem: pyrimidine conversions